One subsystem of Model Exported from COBRA Toolbox (emilpaulitz/PCM), a genome-scale metabolic model of Arabidopsis thaliana: 113 reactions and 1 gene.

reaction | equation | compartment | EC | gene rule | PMID
t_CLT | gamma-L-Glutamyl-L-cysteine [chloroplast] => gamma-L-Glutamyl-L-cysteine [cytosol] | several | - | - | -
glycolate transporter | Glycolate [chloroplast] <=> Glycolate [cytosol] + photorespiration exchange constraint [chloroplast] | several | - | - | -
glycerate transporter | Glycerate [chloroplast] <=> D-glycerate [cytosol] + photorespiration exchange constraint [chloroplast] | several | - | - | -
t_MEX | Maltose [chloroplast] => Maltose [cytosol] | several | - | - | -
t_PPT | Orthophosphate [chloroplast] + Phosphoenolpyruvate [cytosol] <=> Orthophosphate [cytosol] + Phosphoenolpyruvate [chloroplast] | several | - | - | -
t_XPT_E4P | Orthophosphate [chloroplast] + D-Erythrose 4-phosphate [cytosol] => Orthophosphate [cytosol] + Erythrose 4-phosphate [chloroplast] | several | - | - | -
t_XPT_R5P | Orthophosphate [chloroplast] + D-Ribulose 5-phosphate [cytosol] => Orthophosphate [cytosol] + Ribulose 5-phosphate [chloroplast] | several | - | - | -
t_XPT_X5P | Orthophosphate [chloroplast] + D-Xylulose 5-phosphate [cytosol] => Orthophosphate [cytosol] + Xylulose 5-phosphate [chloroplast] | several | - | - | -
t_pGlcT | Glucose [chloroplast] => Glucose [cytosol] | several | - | - | -
AC diffusion | Acetate [cytosol] <=> Acetate [chloroplast] | several | - | - | -
Brittle1 protein transporter | Adenosine 5-monophosphate [chloroplast] => Adenosine 5-monophosphate [cytosol] | several | - | - | -
NAD transporter | Adenosine 5-monophosphate [chloroplast] + NAD+ [cytosol] <=> NAD+ [chloroplast] + Adenosine 5-monophosphate [cytosol] | several | - | - | -
Brittle1 protein transporter | Adenosine 5-diphosphate [chloroplast] => Adenosine 5-diphosphate [cytosol] | several | - | - | -
t_NTT | Adenosine 5-triphosphate [cytosol] + Adenosine 5-diphosphate [chloroplast] <=> Adenosine 5-triphosphate [chloroplast] + Adenosine 5-diphosphate [cytosol] | several | - | - | -
Brittle1 protein transporter | Adenosine 5-triphosphate [chloroplast] => Adenosine 5-triphosphate [cytosol] | several | - | - | -
Import Pi | 3 Adenosine 5-triphosphate [cytosol] + 3 H2O, water [cytosol] => 3 Adenosine 5-diphosphate [cytosol] + Orthophosphate [chloroplast] + 2 Orthophosphate [cytosol] + 3 H+, proton [chloroplast] | several | - | - | -
NAD transporter | Adenosine 5-diphosphate [chloroplast] + NAD+ [cytosol] <=> NAD+ [chloroplast] + Adenosine 5-diphosphate [cytosol] | several | - | - | -
transport, PC | H+, proton [cytosol] <=> H+, proton [chloroplast] | several | - | - | -
Tr_Pyr_H_hc | H+, proton [cytosol] + Pyruvate [cytosol] <=> Pyruvate [chloroplast] + H+, proton [chloroplast] | several | - | - | -
Tr_Pyr_Mal_hc | Pyruvate [chloroplast] + Malate [cytosol] <=> Malate [chloroplast] + Pyruvate [cytosol] | several | - | - | -
t_DiT1 | alpha-Ketoglutarate, 2-Oxoglutarate [cytosol] + Malate [chloroplast] => alpha-Ketoglutarate, 2-Oxoglutarate [chloroplast] + Malate [cytosol] | several | - | - | -
t_DiT2 | Glutamate [chloroplast] + Malate [cytosol] => Glutamate [cytosol] + Malate [chloroplast] | several | - | - | -
Glu importer | Glutamate [cytosol] => Glutamate [chloroplast] | several | - | - | -
t_DiT1b | Oxaloacetate [cytosol] + Malate [chloroplast] => Oxaloacetate [chloroplast] + Malate [cytosol] | several | - | - | -
Nucleotide transporter | Adenosine 5-triphosphate [cytosol] + Adenosine 5-diphosphate [chloroplast] + Orthophosphate [chloroplast] => Adenosine 5-triphosphate [chloroplast] + Adenosine 5-diphosphate [cytosol] + Orthophosphate [cytosol] | several | - | - | -
transport, CAs | N-Carbamoyl-L-aspartate [chloroplast] <=> N-Carbamoyl-L-aspartate [cytosol] + Pyrimidine (precursor) ex-/import pseudo metabolite [chloroplast] | several | - | - | -
transport, Uracil | H+, proton [cytosol] + Uracil [cytosol] + Pyrimidine (precursor) ex-/import pseudo metabolite [chloroplast] => H+, proton [chloroplast] + Uracil [chloroplast] | several | - | - | -
transport, CMP | Cytidine 5-monophosphate [chloroplast] <=> Cytidine 5-monophosphate [cytosol] | several | - | - | -
CO2 diffusion | CO2, carbon dioxide [cytosol] <=> CO2, carbon dioxide [chloroplast] | several | - | - | -
transport, Coenzyme-A | CoA [cytosol] <=> CoA [chloroplast] | several | - | - | -
transport, CTP | Cytidine triphosphate [cytosol] <=> Cytidine triphosphate [chloroplast] | several | - | - | -
Fum exporter | Fumarate [chloroplast] => Fumarate [cytosol] | several | - | - | -
transport, GDP | Guanosine diphosphate [cytosol] <=> Guanosine diphosphate [chloroplast] | several | - | - | -
G6P exporter | Orthophosphate [chloroplast] + beta-D-glucose 6-phosphate [cytosol] => Orthophosphate [cytosol] + beta-D-glucose 6-phosphate [chloroplast] | several | - | - | -
transport, GTP | Guanosine triphosphate [cytosol] <=> Guanosine triphosphate [chloroplast] | several | - | - | -
H2O diffusion | H2O, water [cytosol] <=> H2O, water [chloroplast] | several | - | - | -
H2S diffusion | Hydrosulfide [cytosol] <=> Hydrosulfide [chloroplast] | several | - | - | -
H-Cys exporter | Homocysteine [chloroplast] => Homocysteine [cytosol] | several | - | - | -
transport, MOB | 3-Methyl-2-oxobutanoate [chloroplast] <=> 3-Methyl-2-oxobutanoate [cytosol] | several | - | - | -
transport, NAR | Nicotinic acid ribonucleotide [chloroplast] <=> Nicotinic acid ribonucleotide [cytosol] | several | - | - | -
NAD transporter | NAD+ [cytosol] <=> NAD+ [chloroplast] | several | - | - | -
NO2 transporter | Nitrite [cytosol] => Nitrite [chloroplast] | several | - | - | -
O2 diffusion | O2, oxygen [cytosol] <=> O2, oxygen [chloroplast] | several | - | - | -
Phe exporter | Phenylalanine [chloroplast] => Phenylalanine [cytosol] | several | - | - | -
Polyol transporter 5 | D-Ribose [cytosol] => D-Ribose [chloroplast] | several | - | - | -
PRPP exporter | 5-Phosphoribosyl 1-pyrophosphate [chloroplast] => 5-Phosphoribosyl 1-pyrophosphate [cytosol] | several | - | - | -
Ser exporter | Serine [chloroplast] => Serine [cytosol] | several | - | - | -
SO4 diffusion | Sulfate [cytosol] <=> Sulfate [chloroplast] | several | - | - | -
TP/Pi translocator | Orthophosphate [cytosol] + Glyceraldehyde 3-phosphate [chloroplast] <=> Orthophosphate [chloroplast] + Glyceraldehyde 3-phosphate [cytosol] | several | - | - | -
TP/Pi translocator | Orthophosphate [cytosol] + Dihydroxyacetone phosphate [chloroplast] <=> Orthophosphate [chloroplast] + Dihydroxyacetone phosphate [cytosol] | several | - | - | -
transport, dAD | (R)-N6-dihydrolipoyl-L-lysyl-(protein) [cytosol] <=> (R)-N6-dihydrolipoyl-L-lysyl-(protein) [chloroplast] | several | - | - | -
transport, SA | Shikimate [chloroplast] <=> Shikimate [cytosol] | several | - | - | -
Lys exporter | Lysine [chloroplast] => Lysine [cytosol] | several | - | - | -
ABC Acyl Transporter D family member 2, chloroplastic | [FA0705] CoA 16:0 [Palmitoyl-CoA] [outerChloroplastEnvelopeMembrane] => [FA0705] CoA 16:0 [Palmitoyl-CoA] [cytosol] | several | - | - | -
ABC Acyl Transporter D family member 2, chloroplastic | [FA0705] CoA 18:0 [Stearoyl-CoA] [outerChloroplastEnvelopeMembrane] => [FA0705] CoA 18:0 [Stearoyl-CoA] [cytosol] | several | - | - | -
ABC Acyl Transporter D family member 2, chloroplastic | [FA0705] CoA 18:1(9Z) [Oleoyl-CoA] [outerChloroplastEnvelopeMembrane] => [FA0705] CoA 18:1(9Z) [Oleoyl-CoA] [cytosol] | several | - | - | -
protein FATTY ACID EXPORT 1, chloroplastic | [FA0101] FA 16:0 [chloroplast] => [FA0101] FA 16:0 [outerChloroplastEnvelopeMembrane] | several | - | - | -
protein FATTY ACID EXPORT 1, chloroplastic | [FA0101] FA 18:0 [chloroplast] => [FA0101] FA 18:0 [outerChloroplastEnvelopeMembrane] | several | - | - | -
Protein FATTY ACID EXPORT 1, chloroplastic | [FA0101] FA 18:1(9Z) [chloroplast] => [FA0101] FA 18:1(9Z) [outerChloroplastEnvelopeMembrane] | several | - | - | -
transport, PC | [GP0101] PC(16:0/18:2(9Z,12Z)) [cytosol] <=> [GP0101] PC(16:0/18:2(9Z,12Z)) [outerChloroplastEnvelopeMembrane] | several | - | - | -
transport, PC | [GP0101] PC(18:1(9Z)_18:2(9Z,12Z)) [cytosol] <=> [GP0101] PC(18:1(9Z)_18:2(9Z,12Z)) [outerChloroplastEnvelopeMembrane] | several | - | - | -
transport, PC | [GP0101] PC(18:2(9Z,12Z)/18:2(9Z,12Z)) [cytosol] <=> [GP0101] PC(18:2(9Z,12Z)/18:2(9Z,12Z)) [outerChloroplastEnvelopeMembrane] | several | - | - | -
transport, PA | [GP1001] PA(16:0/18:2(9Z,12Z)), eukaryotic [outerChloroplastEnvelopeMembrane] => [GP1001] PA(16:0/18:2(9Z,12Z)), eukaryotic [chloroplastMembrane] | several | - | - | -
transport, PA | [GP1001] PA(18:1(9Z)_18:2(9Z,12Z)) [outerChloroplastEnvelopeMembrane] => [GP1001] PA(18:1(9Z)_18:2(9Z,12Z)) [chloroplastMembrane] | several | - | - | -
transport, PA | [GP1001] PA(18:2(9Z,12Z)/18:2(9Z,12Z)) [outerChloroplastEnvelopeMembrane] => [GP1001] PA(18:2(9Z,12Z)/18:2(9Z,12Z)) [chloroplastMembrane] | several | - | - | -
fatty acid binding proteins | [FA0705] CoA 18:2(9Z,12Z) [Linoleoyl-CoA] [chloroplastMembrane] => [FA0705] CoA 18:2(9Z,12Z) [Linoleoyl-CoA] [cytosol] | several | - | - | -
fatty acid binding proteins | [FA0705] CoA 18:3(9Z,12Z,15Z) [Linolenoyl-CoA] [chloroplastMembrane] => [FA0705] CoA 18:3(9Z,12Z,15Z) [Linolenoyl-CoA] [cytosol] | several | - | - | -
transport, beta-GG | 3-beta-D-Galactosyl-sn-glycerol [chloroplast] <=> 3-beta-D-Galactosyl-sn-glycerol [cytosol] | several | - | - | -
transport, OPDA | [FA0201] FA 18:4;O [(15Z)-12-Oxophyto-10,15-dienoate] [chloroplastMembrane] <=> [FA0201] FA 18:4;O [(15Z)-12-Oxophyto-10,15-dienoate] [cytosol] | several | - | - | -
transport, tRNA | tRNA(Glu) [cytosol] <=> tRNA(Glu) [chloroplast] | several | - | - | -
adomet / adohcy exchange | S-Adenosylmethionine [chloroplast] + Adenosylhomocysteine [cytosol] <=> Adenosylhomocysteine [chloroplast] + S-Adenosylmethionine [cytosol] | several | - | - | -
Ammonia transporter | Ammonia [cytosol] => Ammonia [chloroplast] | several | - | - | -
Xanthoxin transporter, precursor for ABA production | Xanthoxin [chloroplast] => Xanthoxin [cytosol] | several | - | - | -
p-ABA transporter, precursor for THF production | 4-Aminobenzoate; p-ABA [chloroplast] => 4-Aminobenzoate; p-ABA [cytosol] + THF biosynthesis ex-/import constraint [chloroplast] | several | - | - | -
Tr_THF | 5,6,7,8-Tetrahydrofolate [cytosol] + THF biosynthesis ex-/import constraint [chloroplast] <=> 5,6,7,8-Tetrahydrofolate [chloroplast] | several | - | - | -
trans-zeatin riboside transporter, precursor for zeatin/cytokininin production | trans-Zeatin riboside [chloroplast] => trans-Zeatin riboside [cytosol] | several | - | - | -
riboflavin transporter | Riboflavin [chloroplast] => Riboflavin [cytosol] | several | - | - | -
2-Oxoglutaramate transporter | 2-Oxoglutaramate [cytosol] => 2-Oxoglutaramate [chloroplast] | several | - | - | -
2-Oxosuccinamate transporter | 2-Oxosuccinamate [cytosol] => 2-Oxosuccinamate [chloroplast] | several | - | - | -
Transport of Deoxycytidine from rest of the cell | Deoxycytidine [cytosol] => Deoxycytidine [chloroplast] | several | - | - | -
Transport of dCMP from rest of the cell | dCMP [cytosol] => dCMP [chloroplast] | several | - | - | -
Sucrose transporter | Sucrose [cytosol] => Sucrose [chloroplast] | several | - | AT5G59250 | -
3-Aminopropanal transporter | 3-Aminopropanal [cytosol] => 3-Aminopropanal [chloroplast] | several | - | - | -
Transport of Lactoylglutathione to rest of the cell | (R)-S-Lactoylglutathione [chloroplast] => (R)-S-Lactoylglutathione [cytosol] | several | - | - | -
Transport of Methylglyoxal from rest of the cell | Methylglyoxal [cytosol] => Methylglyoxal [chloroplast] | several | - | - | -
Transport of alpha,alpha-Trehalose to rest of the cell | alpha,alpha-Trehalose [chloroplast] => alpha,alpha-Trehalose [cytosol] | several | - | - | -
Transport of GDP-L-fucose to rest of the cell | GDP-L-fucose [chloroplast] => GDP-L-fucose [cytosol] | several | - | - | -
Transport of Octanoic acid to rest of the cell | Octanoic acid [chloroplast] => Octanoic acid [cytosol] | several | - | - | -
Transport of Decanoic acid to rest of the cell | Decanoic acid [chloroplast] => Decanoic acid [cytosol] | several | - | - | -
Transport of Dodecanoic acid to rest of the cell | Dodecanoic acid [chloroplast] => Dodecanoic acid [cytosol] | several | - | - | -
Transport of Tetradecanoic acid to rest of the cell | Tetradecanoic acid [chloroplast] => Tetradecanoic acid [cytosol] | several | - | - | -
Transport of 9beta-Pimara-7,15-diene to rest of the cell | 9beta-Pimara-7,15-diene [chloroplast] => 9beta-Pimara-7,15-diene [cytosol] | several | - | - | -
Transport of Sandaracopimaradiene to rest of the cell | (+)-Sandaracopimaradiene [chloroplast] => (+)-Sandaracopimaradiene [cytosol] | several | - | - | -
Transport of ent-Isokaurene to rest of the cell | ent-Isokaurene [chloroplast] => ent-Isokaurene [cytosol] | several | - | - | -
Transport of primary fluorescent chlorophyll catabolite to rest of the cell | Primary fluorescent chlorophyll catabolite [chloroplast] => Primary fluorescent chlorophyll catabolite [cytosol] | several | - | - | -
Transport of ent-kaurene to rest of the cell | ent-Kaurene [chloroplast] => ent-Kaurene [cytosol] | several | - | - | -
Transport of alpha-Tocopherol to rest of the cell | alpha-Tocopherol [chloroplast] => alpha-Tocopherol [cytosol] | several | - | - | -
Transport of Pyridoxal phosphate; vitamin B6 from rest of the cell | Pyridoxal phosphate [cytosol] => Pyridoxal phosphate [chloroplast] | several | - | - | -
Diffusion of selenate (analogously to SO4) | Selenate [cytosol] <=> Selenate [chloroplast] | several | - | - | -
Transport of Selenohomocysteine | Selenohomocysteine [chloroplast] => Selenohomocysteine [cytosol] | several | - | - | -
Choline transporter | Choline [cytosol] => Choline [chloroplast] | several | - | - | -
transport of tryptophan | L-Tryptophan [chloroplast] => Melatonin biosynthesis ex-/import constraint [chloroplast] + L-Tryptophan [cytosol] | several | - | - | -
transport of serotonin | Melatonin biosynthesis ex-/import constraint [chloroplast] + Serotonin [cytosol] => Serotonin [chloroplast] | several | - | - | -
transport of 5-methoxytryptamine | Melatonin biosynthesis ex-/import constraint [chloroplast] + 5-Methoxytryptamine [cytosol] => 5-Methoxytryptamine [chloroplast] | several | - | - | -
transport of N-Acetylserotonin | N-Acetylserotonin [chloroplast] => Melatonin precursor export pseudo metabolite [chloroplast] + N-Acetylserotonin [cytosol] | several | - | - | -
transport of melatonin | Melatonin [chloroplast] => Melatonin precursor export pseudo metabolite [chloroplast] + Melatonin [cytosol] | several | - | - | -
CO diffusion of the chloroplast | CO [chloroplast] => CO [cytosol] | several | - | - | -
Transport of Putrescine to rest of the cell | Putrescine [chloroplast] => Putrescine [cytosol] | several | - | - | -
Transport of Succinate to rest of the cell | Succinate [chloroplast] => Succinate [cytosol] | several | - | - | -
Transport of myo-Inositol to rest of the cell | myo-Inositol [chloroplast] => myo-Inositol [cytosol] | several | - | - | -
t TPT DAP | Orthophosphate [cytosol] + Dihydroxyacetone phosphate [chloroplast] + 3-Phosphoglycerate [cytosol] => Orthophosphate [chloroplast] + Dihydroxyacetone phosphate [cytosol] + 3-Phosphoglycerate [chloroplast] | several | - | - | -
TP/Pi translocator | Orthophosphate [cytosol] + 3-Phosphoglycerate [chloroplast] <=> Orthophosphate [chloroplast] + 3-Phosphoglycerate [cytosol] | several | - | - | -
t TPT G3P | Orthophosphate [cytosol] + Glyceraldehyde 3-phosphate [chloroplast] + 3-Phosphoglycerate [cytosol] => Orthophosphate [chloroplast] + Glyceraldehyde 3-phosphate [cytosol] + 3-Phosphoglycerate [chloroplast] | several | - | - | -

Subsystem: transport